One subsystem of 352 (emmaatlls/git_repository_emma), a genome-scale metabolic model of an organism or community that the file does not name: 19 reactions and 3 genes.
The model file names no subsystems; reactions are grouped by the subsystem or pathway that their identifiers have in BiGG, VMH, KEGG or MetaCyc, so a group may be only a fragment of its pathway.

1. 1 Pyrroline 2 carboxylate cyclation
   5-Amino-2-oxopentanoate <-> 1-Pyrroline-2-carboxylate + H2O + H+  (cytosol)
   Genes: none (spontaneous)

2. Aminopeptidase  Ala His
   L alaninylhistidine + H2O -> L-Alanine + L-Histidine  (cytosol)
   Genes: HDIOOA_00641 or HDIOOA_04383

3. Aminopeptidase  Ala Leu
   L alaninylleucine + H2O -> L-Alanine + L-Leucine  (cytosol)
   Genes: HDIOOA_00641 or HDIOOA_04383

4. Hydrolysis of Leucylleucine in the small intestine for cellular uptake, EC 3.4.13
   H2O + Leucylleucine <-> 2 L-Leucine  (cytosol)
   Genes: HDIOOA_00641 or HDIOOA_04383

5. Aminopeptidase  Ala Thr
   L alaninylthreonine + H2O -> L-Alanine + L-Threonine  (cytosol)
   Genes: HDIOOA_00641 or HDIOOA_04383

6. Aminopeptidase  Ala Trp
   L alaninyltryptophan + H2O -> L-Alanine + L-Tryptophan  (cytosol)
   Genes: HDIOOA_00641 or HDIOOA_04383

7. Aminopeptidase  Gly Gln
   L glycinylglutamine + H2O -> L-Glutamine + Glycine  (cytosol)
   Genes: HDIOOA_00641 or HDIOOA_04383

8. Aminopeptidase  Gly Glu
   L glycinylglutamate + H2O -> L-Glutamate + Glycine  (cytosol)
   Genes: HDIOOA_00641 or HDIOOA_04383

9. Aminopeptidase  Gly Met
   L Glycinylmethionine + H2O -> Glycine + L-Methionine  (cytosol)
   Genes: HDIOOA_00641 or HDIOOA_04383

10. Aminopeptidase  Gly Ser
   L glycinylserine + H2O -> Glycine + L-Serine  (cytosol)
   Genes: HDIOOA_00641 or HDIOOA_04383

11. Aminopeptidase  His Gly
   H2O + L histidinylglycine -> Glycine + L-Histidine  (cytosol)
   Genes: HDIOOA_00641 or HDIOOA_04383

12. Aminopeptidase  His His
   H2O + L histidinylhistidine -> 2 L-Histidine  (cytosol)
   Genes: HDIOOA_00641 or HDIOOA_04383

13. Beta Alaninamide amidohydrolase
   Beta Alaninamide + H2O -> Beta-Alanine + Ammonium  (cytosol)
   Genes: HDIOOA_02951

14. Beta alanine L alanine dipeptidase
   Beta alanylL alanine + H2O -> D-Alanine + L-Alanine  (cytosol)
   Genes: HDIOOA_02951

15. Beta alanine beta alanine dipeptidase
   Beta alanyl beta alanine + H2O -> 2 D-Alanine  (cytosol)
   Genes: HDIOOA_02951

16. Beta alanine L glycine dipeptidase
   Beta alanylL glycine + H2O -> D-Alanine + Glycine  (cytosol)
   Genes: HDIOOA_02951

17. Beta alanine L leucine dipeptidase
   Beta alanylL leucine + H2O -> D-Alanine + L-Leucine  (cytosol)
   Genes: HDIOOA_02951

18. Hydrolysis of glycylycine for uptake
   Glycylglycine + H2O -> 2 Glycine  (cytosol)
   Genes: HDIOOA_00641 or HDIOOA_04383

19. Hydrolysis of glycylphenylalanine, EC 3.4.11.2
   Glycylphenylalanine + H2O -> Glycine + L-Phenylalanine  (cytosol)
   Genes: HDIOOA_00641 or HDIOOA_04383

Genes: HDIOOA_00641, HDIOOA_04383, HDIOOA_02951

Subsystem: Alternate Carbon and Nitrogen source, Dipeptide Metabolism